Metabolic pathways - Aquirhabdus parva (part 3 of 7)
KEGG pathway mbah01100
Organism: Aquirhabdus parva (Prokaryotes > Bacteria > other Gammaproteobacteria > Aquirhabdus)
Projected from a reference pathway through KEGG orthologs, so not all of it need apply to this organism.

## Guanine ribonucleotide biosynthesis, IMP => GDP,GTP (module M00050, complete in this genome)
2) Xanthosine 5'-phosphate <=> GMP. ATP + Xanthosine 5'-phosphate + Ammonia <=> AMP + Diphosphate + GMP (R01230, EC 6.3.5.2). Catalysed by GMP synthase (glutamine-hydrolysing): HYN46_15825. Alternatively: ATP + Xanthosine 5'-phosphate + L-Glutamine + H2O <=> AMP + Diphosphate + GMP + L-Glutamate (R01231, EC 6.3.5.2). Catalysed by GMP synthase (glutamine-hydrolysing): HYN46_15825.
3) GMP <=> GDP. ATP + GMP <=> ADP + GDP (R00332, EC 2.7.4.8). Catalysed by guanylate kinase: HYN46_13115.
4) GDP <=> GTP. ATP + GDP <=> ADP + GTP (R00330, EC 2.7.4.6). Catalysed by nucleoside-diphosphate kinase: HYN46_09375.

## Pyrimidine ribonucleotide biosynthesis, UMP => UDP/UTP,CDP/CTP (module M00052, complete in this genome)
1) UMP <=> UDP. ATP + UMP <=> ADP + UDP (R00158, EC 2.7.4.22). Catalysed by uridylate kinase: HYN46_08895.
2) UDP <=> UTP. ATP + UDP <=> ADP + UTP (R00156, EC 2.7.4.6). Catalysed by nucleoside-diphosphate kinase: HYN46_09375.
3) UTP <=> CTP. ATP + UTP + Ammonia <=> ADP + Orthophosphate + CTP (R00571, EC 6.3.4.2). Catalysed by CTP synthase: HYN46_04530. Alternatively: ATP + UTP + L-Glutamine + H2O <=> ADP + Orthophosphate + CTP + L-Glutamate (R00573, EC 6.3.4.2). Catalysed by CTP synthase: HYN46_04530.
4) CTP <=> CDP. ATP + CDP <=> ADP + CTP (R00570, EC 2.7.4.6). Catalysed by nucleoside-diphosphate kinase: HYN46_09375.

## NAD biosynthesis, aspartate => quinolinate => NAD (module M00115, complete in this genome)
1) L-Aspartate <=> Iminoaspartate. L-Aspartate + Oxygen <=> Iminoaspartate + Hydrogen peroxide (R00481, EC 1.4.3.16). Catalysed by L-aspartate oxidase: HYN46_08215.
2) Iminoaspartate <=> Quinolinate. Quinolinate + 2 H2O + Orthophosphate <=> Iminoaspartate + Glycerone phosphate (R04292, EC 2.5.1.72). Catalysed by quinolinate synthase: HYN46_05725.
3) Quinolinate <=> Nicotinate D-ribonucleotide. Nicotinate D-ribonucleotide + Diphosphate + CO2 <=> Quinolinate + 5-Phospho-alpha-D-ribose 1-diphosphate (R03348, EC 2.4.2.19). Catalysed by nicotinate-nucleotide pyrophosphorylase (carboxylating): HYN46_13045.
4) Nicotinate D-ribonucleotide <=> Deamino-NAD+. ATP + Nicotinate D-ribonucleotide <=> Diphosphate + Deamino-NAD+ (R03005, EC 2.7.7.1, 2.7.7.18). Catalysed by nicotinate-nucleotide adenylyltransferase: nadD (HYN46_09985); bifunctional NMN adenylyltransferase/nudix hydrolase: HYN46_05345, HYN46_07915.
5) Deamino-NAD+ <=> NAD+. ATP + Deamino-NAD+ + L-Glutamine + H2O <=> AMP + Diphosphate + NAD+ + L-Glutamate (R00257, EC 6.3.5.1). Catalysed by NAD+ synthase (glutamine-hydrolysing): HYN46_04290.

## Pantothenate biosynthesis, valine/L-aspartate => pantothenate (module M00119, complete in this genome)
1) L-Valine <=> 3-Methyl-2-oxobutanoic acid. Reaction R01214 (HYN46_09790), as in step 5 of module M00019.
2) 3-Methyl-2-oxobutanoic acid <=> 2-Dehydropantoate. 5,10-Methylenetetrahydrofolate + 3-Methyl-2-oxobutanoic acid + H2O <=> Tetrahydrofolate + 2-Dehydropantoate (R01226, EC 2.1.2.11). Catalysed by 3-methyl-2-oxobutanoate hydroxymethyltransferase: panB (HYN46_12075).
3) 2-Dehydropantoate <=> (R)-Pantoate. (R)-Pantoate + NADP+ <=> 2-Dehydropantoate + NADPH + H+ (R02472, EC 1.1.1.169). Catalysed by 2-dehydropantoate 2-reductase: HYN46_15335.
4) New starting compound: L-Aspartate <=> beta-Alanine. L-Aspartate <=> beta-Alanine + CO2 (R00489, EC 4.1.1.11). Catalysed by aspartate 1-decarboxylase: HYN46_05275.
5) (R)-Pantoate + beta-Alanine <=> Pantothenate. ATP + (R)-Pantoate + beta-Alanine <=> AMP + Diphosphate + Pantothenate (R02473, EC 6.3.2.1). Catalysed by pantoate--beta-alanine ligase: HYN46_12080.

## Pentose phosphate pathway, non-oxidative phase, fructose-6P => ribose-5P (module M00007, complete in this genome)
1) D-Fructose 6-phosphate + D-Glyceraldehyde 3-phosphate <=> D-Erythrose 4-phosphate + D-Xylulose 5-phosphate (R01067, EC 2.2.1.1). Catalysed by transketolase: tkt (HYN46_06610).
2) D-Erythrose 4-phosphate + D-Fructose 6-phosphate <=> Sedoheptulose 7-phosphate + D-Glyceraldehyde 3-phosphate. Sedoheptulose 7-phosphate + D-Glyceraldehyde 3-phosphate <=> D-Erythrose 4-phosphate + D-Fructose 6-phosphate (R08575, EC 2.2.1.2). Catalysed by transaldolase: tal (HYN46_05535).
3) Sedoheptulose 7-phosphate + D-Glyceraldehyde 3-phosphate <=> D-Ribose 5-phosphate + D-Xylulose 5-phosphate (R01641, EC 2.2.1.1). Catalysed by transketolase: tkt.
4) D-Xylulose 5-phosphate <=> D-Ribulose 5-phosphate. D-Ribulose 5-phosphate <=> D-Xylulose 5-phosphate (R01529, EC 5.1.3.1). Catalysed by ribulose-phosphate 3-epimerase: HYN46_15760.
5) D-Ribulose 5-phosphate <=> D-Ribose 5-phosphate. D-Ribose 5-phosphate <=> D-Ribulose 5-phosphate (R01056, EC 5.3.1.6). Catalysed by ribose 5-phosphate isomerase A: HYN46_06655.

## Coenzyme A biosynthesis, pantothenate => CoA (module M00120, complete in this genome)
1) Pantothenate <=> D-4'-Phosphopantothenate. ATP + Pantothenate <=> ADP + D-4'-Phosphopantothenate (R03018, EC 2.7.1.33). Catalysed by type III pantothenate kinase: HYN46_03825.
2) D-4'-Phosphopantothenate <=> (R)-4'-Phosphopantothenoyl-L-cysteine. CTP + D-4'-Phosphopantothenate + L-Cysteine <=> CMP + Diphosphate + (R)-4'-Phosphopantothenoyl-L-cysteine (R04231, EC 6.3.2.5). Catalysed by phosphopantothenoylcysteine decarboxylase / phosphopantothenate---cysteine ligase: coaBC (HYN46_03350).
3) (R)-4'-Phosphopantothenoyl-L-cysteine <=> Pantetheine 4'-phosphate. (R)-4'-Phosphopantothenoyl-L-cysteine <=> Pantetheine 4'-phosphate + CO2 (R03269, EC 4.1.1.36). Catalysed by phosphopantothenoylcysteine decarboxylase / phosphopantothenate---cysteine ligase: coaBC.
4) Pantetheine 4'-phosphate <=> Dephospho-CoA. ATP + Pantetheine 4'-phosphate <=> Diphosphate + Dephospho-CoA (R03035, EC 2.7.7.3). Catalysed by pantetheine-phosphate adenylyltransferase: HYN46_04220.
5) Dephospho-CoA <=> CoA. ATP + Dephospho-CoA <=> ADP + CoA (R00130, EC 2.7.1.24). Catalysed by dephospho-CoA kinase: HYN46_16775.

## Biotin biosynthesis, pimeloyl-ACP/CoA => biotin (module M00123, complete in this genome)
1) Pimeloyl-[acyl-carrier protein] <=> 8-Amino-7-oxononanoate. Pimeloyl-[acyl-carrier protein] + L-Alanine <=> 8-Amino-7-oxononanoate + Acyl-carrier protein + CO2 (R10124, EC 2.3.1.47). Catalysed by 8-amino-7-oxononanoate synthase: HYN46_11695.
2) New starting compound: Pimeloyl-CoA <=> 8-Amino-7-oxononanoate. Pimeloyl-CoA + L-Alanine <=> 8-Amino-7-oxononanoate + CoA + CO2 (R03210, EC 2.3.1.47). Catalysed by 8-amino-7-oxononanoate synthase: HYN46_11695.
3) 8-Amino-7-oxononanoate <=> 7,8-Diaminononanoate. S-Adenosyl-L-methionine + 8-Amino-7-oxononanoate <=> S-Adenosyl-4-methylthio-2-oxobutanoate + 7,8-Diaminononanoate (R03231, EC 2.6.1.62). Catalysed by adenosylmethionine---8-amino-7-oxononanoate aminotransferase: bioA (HYN46_09265).
4) 7,8-Diaminononanoate <=> Dethiobiotin. ATP + 7,8-Diaminononanoate + CO2 <=> ADP + Orthophosphate + Dethiobiotin (R03182, EC 6.3.3.3). Catalysed by dethiobiotin synthetase: bioD (HYN46_01540).
5) Dethiobiotin <=> Biotin. Dethiobiotin + Sulfur donor + 2 S-Adenosyl-L-methionine + 2 e- + 2 H+ <=> Biotin + 2 L-Methionine + 2 5'-Deoxyadenosine (R01078, EC 2.8.1.6). Catalysed by biotin synthase: bioB (HYN46_11700).

## Molybdenum cofactor biosynthesis, GTP => molybdenum cofactor (module M00880, complete in this genome)
1) GTP <=> (8S)-3',8-Cyclo-7,8-dihydroguanosine 5'-triphosphate. GTP + S-Adenosyl-L-methionine + Reduced acceptor <=> (8S)-3',8-Cyclo-7,8-dihydroguanosine 5'-triphosphate + 5'-Deoxyadenosine + L-Methionine + Acceptor (R09394, EC 4.1.99.22). Catalysed by GTP 3',8-cyclase: moaA (HYN46_00245), moaA (HYN46_12060).
2) (8S)-3',8-Cyclo-7,8-dihydroguanosine 5'-triphosphate <=> Precursor Z. (8S)-3',8-Cyclo-7,8-dihydroguanosine 5'-triphosphate + H2O <=> Precursor Z + Diphosphate (R11372, EC 4.6.1.17). Catalysed by cyclic pyranopterin monophosphate synthase: moaC (HYN46_05245).
3) Precursor Z <=> Molybdopterin. Precursor Z + 2 Thiocarboxy-[sulfur-carrier protein] <=> Molybdopterin + 2 Sulfur-carrier protein (R09395, EC 2.8.1.12). Catalysed by molybdopterin synthase catalytic subunit: HYN46_05255.
4) Molybdopterin <=> Adenylated molybdopterin. ATP + Molybdopterin <=> Diphosphate + Adenylated molybdopterin (R09726, EC 2.7.7.75). Catalysed by molybdopterin adenylyltransferase: moaB (HYN46_05600).
5) Adenylated molybdopterin <=> Molybdoenzyme molybdenum cofactor. Adenylated molybdopterin + Molybdate <=> Molybdoenzyme molybdenum cofactor + AMP + H2O (R09735, EC 2.10.1.1). Catalysed by molybdopterin molybdotransferase: HYN46_09675.

## Adenine ribonucleotide biosynthesis, IMP => ADP,ATP (module M00049, complete in this genome)
1) IMP <=> N6-(1,2-Dicarboxyethyl)-AMP. GTP + IMP + L-Aspartate <=> GDP + Orthophosphate + N6-(1,2-Dicarboxyethyl)-AMP (R01135, EC 6.3.4.4). Catalysed by adenylosuccinate synthase: HYN46_05695.
2) N6-(1,2-Dicarboxyethyl)-AMP <=> AMP. N6-(1,2-Dicarboxyethyl)-AMP <=> Fumarate + AMP (R01083, EC 4.3.2.2). Catalysed by adenylosuccinate lyase: HYN46_05225.
3) AMP <=> ADP. ATP + AMP <=> 2 ADP (R00127, EC 2.7.4.3). Catalysed by adenylate kinase: HYN46_10150.
4) ADP <=> ATP. ATP + NDP <=> ADP + Nucleoside triphosphate (R00331, EC 2.7.4.6). Catalysed by nucleoside-diphosphate kinase: HYN46_09375.

## CMP-KDO biosynthesis, ribulose-5P => CMP-KDO (module M00063, complete in this genome)
1) D-Ribulose 5-phosphate <=> D-Arabinose 5-phosphate. D-Arabinose 5-phosphate <=> D-Ribulose 5-phosphate (R01530, EC 5.3.1.13). Catalysed by arabinose-5-phosphate isomerase: HYN46_07405.
2) D-Arabinose 5-phosphate <=> 3-Deoxy-D-manno-octulosonate 8-phosphate. 3-Deoxy-D-manno-octulosonate 8-phosphate + Orthophosphate <=> Phosphoenolpyruvate + D-Arabinose 5-phosphate + H2O (R03254, EC 2.5.1.55). Catalysed by 2-dehydro-3-deoxyphosphooctonate aldolase (KDO 8-P synthase): HYN46_04535.
3) 3-Deoxy-D-manno-octulosonate 8-phosphate <=> 3-Deoxy-D-manno-octulosonate. 3-Deoxy-D-manno-octulosonate 8-phosphate + H2O <=> 3-Deoxy-D-manno-octulosonate + Orthophosphate (R03350, EC 3.1.3.45). Catalysed by 3-deoxy-D-manno-octulosonate 8-phosphate phosphatase (KDO 8-P phosphatase): kdsC (HYN46_07410).
4) 3-Deoxy-D-manno-octulosonate <=> CMP-3-deoxy-D-manno-octulosonate. CTP + 3-Deoxy-D-manno-octulosonate <=> Diphosphate + CMP-3-deoxy-D-manno-octulosonate (R03351, EC 2.7.7.38). Catalysed by 3-deoxy-manno-octulosonate cytidylyltransferase (CMP-KDO synthetase): HYN46_08065.

## Leucine biosynthesis, 2-oxoisovalerate => 2-oxoisocaproate (module M00432, complete in this genome)
1) 3-Methyl-2-oxobutanoic acid + Acetyl-CoA <=> alpha-Isopropylmalate. alpha-Isopropylmalate + CoA <=> Acetyl-CoA + 3-Methyl-2-oxobutanoic acid + H2O (R01213, EC 2.3.3.13). Catalysed by 2-isopropylmalate synthase: leuA (HYN46_01800), HYN46_09960.
2) alpha-Isopropylmalate => (2R,3S)-3-Isopropylmalate. alpha-Isopropylmalate <=> 2-Isopropylmaleate + H2O (R03968, EC 4.2.1.33). Catalysed by 3-isopropylmalate/(R)-2-methylmalate dehydratase large subunit: leuC (HYN46_10640); 3-isopropylmalate/(R)-2-methylmalate dehydratase small subunit: leuD (HYN46_10635). Then: (2R,3S)-3-Isopropylmalate <=> 2-Isopropylmaleate + H2O (R04001, EC 4.2.1.33). Catalysed by 3-isopropylmalate/(R)-2-methylmalate dehydratase large subunit: leuC; 3-isopropylmalate/(R)-2-methylmalate dehydratase small subunit: leuD.
3) (2R,3S)-3-Isopropylmalate <=> 4-Methyl-2-oxopentanoate. (2R,3S)-3-Isopropylmalate + NAD+ <=> (2S)-2-Isopropyl-3-oxosuccinate + NADH + H+ (R04426, EC 1.1.1.85). Catalysed by 3-isopropylmalate dehydrogenase: leuB (HYN46_10625). Then: 4-Methyl-2-oxopentanoate + CO2 <=> (2S)-2-Isopropyl-3-oxosuccinate (R01652). Non-enzymatic.

## dTDP-L-Rha biosynthesis, Glc-1P => dTDP-L-Rha (module M00793, complete in this genome)
1) D-Glucose 1-phosphate <=> dTDP-glucose. dTTP + D-Glucose 1-phosphate <=> Diphosphate + dTDP-glucose (R02328, EC 2.7.7.24). Catalysed by glucose-1-phosphate thymidylyltransferase: rfbA (HYN46_16325).
2) dTDP-glucose <=> dTDP-4-oxo-6-deoxy-D-glucose. dTDP-glucose <=> dTDP-4-oxo-6-deoxy-D-glucose + H2O (R06513, EC 4.2.1.46). Catalysed by dTDP-glucose 4,6-dehydratase: rfbB (HYN46_16315).
3) dTDP-4-oxo-6-deoxy-D-glucose <=> dTDP-4-dehydro-beta-L-rhamnose (R06514, EC 5.1.3.13). Catalysed by dTDP-4-dehydrorhamnose 3,5-epimerase: rfbC (HYN46_16330).
4) dTDP-4-dehydro-beta-L-rhamnose <=> dTDP-L-rhamnose. dTDP-L-rhamnose + NADP+ <=> dTDP-4-dehydro-beta-L-rhamnose + NADPH + H+ (R02777, EC 1.1.1.133). Catalysed by dTDP-4-dehydrorhamnose reductase: HYN46_16320.

## Lipoic acid biosynthesis, plants and bacteria, octanoyl-ACP => dihydrolipoyl-E2/H (module M00881, complete in this genome)
1) Octanoyl-[acp] <=> [Lipoyl-carrier protein E2]-N6-octanoyl-L-lysine. Octanoyl-[acp] + Lipoyl-carrier protein E2 <=> [Lipoyl-carrier protein E2]-N6-octanoyl-L-lysine + Acyl-carrier protein (R12427, EC 2.3.1.181). Catalysed by lipoyl(octanoyl) transferase: HYN46_09185.
2) [Lipoyl-carrier protein E2]-N6-octanoyl-L-lysine <=> Enzyme N6-(dihydrolipoyl)lysine. [Lipoyl-carrier protein E2]-N6-octanoyl-L-lysine + [Fe-S] cluster scaffold protein carrying a [4Fe-4S]2+ cluster + 2 S-Adenosyl-L-methionine + 2 Reduced [2Fe-2S] ferredoxin + 8 H+ <=> Enzyme N6-(dihydrolipoyl)lysine + [Fe-S] cluster scaffold protein + 2 Hydrogen sulfide + 4 Fe2+ + 2 L-Methionine + 2 5'-Deoxyadenosine + 2 Oxidized [2Fe-2S] ferredoxin (R12423, EC 2.8.1.8). Catalysed by lipoyl synthase: lipA (HYN46_07100).
3) From the substrate of step 1: Octanoyl-[acp] <=> [Glycine cleavage system H]-N6-octanoyl-L-lysine. Octanoyl-[acp] + Glycine cleavage system H <=> [Glycine cleavage system H]-N6-octanoyl-L-lysine + Acyl-carrier protein (R12428, EC 2.3.1.181). Catalysed by lipoyl(octanoyl) transferase: HYN46_09185.
4) [Glycine cleavage system H]-N6-octanoyl-L-lysine <=> Dihydrolipoylprotein. [Glycine cleavage system H]-N6-octanoyl-L-lysine + [Fe-S] cluster scaffold protein carrying a [4Fe-4S]2+ cluster + 2 S-Adenosyl-L-methionine + 2 Reduced [2Fe-2S] ferredoxin + 8 H+ <=> Dihydrolipoylprotein + [Fe-S] cluster scaffold protein + 2 Hydrogen sulfide + 4 Fe2+ + 2 L-Methionine + 2 5'-Deoxyadenosine + 2 Oxidized [2Fe-2S] ferredoxin (R12424, EC 2.8.1.8). Catalysed by lipoyl synthase: lipA.

## Guanine ribonucleotide degradation, GMP => Urate (module M00959, complete in this genome)
1) GMP <=> Guanosine. GMP + H2O <=> Guanosine + Orthophosphate (R01227, EC 3.1.3.5, 3.1.3.-). Catalysed by 5'/3'-nucleotidase: surE; GMP/IMP 5'-nucleotidase: HYN46_06045.
2) Guanosine <=> Guanine. Guanosine + Orthophosphate <=> Guanine + alpha-D-Ribose 1-phosphate (R02147, EC 2.4.2.1). Catalysed by purine-nucleoside/S-methyl-5'-thioadenosine phosphorylase / adenosine deaminase: pgeF; purine/pyrimidine-nucleoside phosphorylase: HYN46_00140.
3) Guanine <=> Xanthine. Guanine + H2O <=> Xanthine + Ammonia (R01676, EC 3.5.4.3). Catalysed by guanine deaminase: guaD (HYN46_11990).
4) Xanthine <=> Urate. Reaction R02103 (xdhA, xdhB), as in step 7 of module M00958.

## UDP-MurNAc biosynthesis, anhMurNAc => UDP-MurNAc (module M00996, complete in this genome)
1) 1,6-Anhydro-N-acetyl-beta-muramate <=> N-Acetylmuramic acid 6-phosphate. ATP + 1,6-Anhydro-N-acetyl-beta-muramate + H2O <=> ADP + N-Acetylmuramic acid 6-phosphate (R12755, EC 2.7.1.170). Catalysed by anhydro-N-acetylmuramic acid kinase: HYN46_16500.
2) N-Acetylmuramic acid 6-phosphate <=> N-Acetylmuramate. N-Acetylmuramic acid 6-phosphate + H2O <=> N-Acetylmuramate + Orthophosphate (R11785, EC 3.1.3.105). Catalysed by N-acetyl-D-muramate 6-phosphate phosphatase: gph (HYN46_01710).
3) N-Acetylmuramate <=> N-Acetylmuramic acid alpha-1-phosphate. N-Acetylmuramate + ATP <=> N-Acetylmuramic acid alpha-1-phosphate + ADP (R11024, EC 2.7.1.221). Catalysed by N-acetylmuramate 1-kinase: HYN46_05830.
4) N-Acetylmuramic acid alpha-1-phosphate <=> UDP-N-acetylmuramate. N-Acetylmuramic acid alpha-1-phosphate + UTP <=> UDP-N-acetylmuramate + Diphosphate (R11025, EC 2.7.7.99). Catalysed by N-acetyl-alpha-D-muramate 1-phosphate uridylyltransferase: HYN46_05835.

## Serine biosynthesis, glycerate-3P => serine (module M00020, complete in this genome)
1) 3-Phospho-D-glycerate <=> 3-Phosphonooxypyruvate. 3-Phospho-D-glycerate + NAD+ <=> 3-Phosphonooxypyruvate + NADH + H+ (R01513, EC 1.1.1.95). Catalysed by D-3-phosphoglycerate dehydrogenase / 2-oxoglutarate reductase: HYN46_03165.
2) 3-Phosphonooxypyruvate <=> O-Phospho-L-serine. O-Phospho-L-serine + 2-Oxoglutarate <=> 3-Phosphonooxypyruvate + L-Glutamate (R04173, EC 2.6.1.52). Catalysed by phosphoserine aminotransferase: HYN46_08550.
3) O-Phospho-L-serine <=> L-Serine. O-Phospho-L-serine + H2O <=> L-Serine + Orthophosphate (R00582, EC 3.1.3.3). Catalysed by phosphoserine phosphatase: serB (HYN46_00540); phosphoserine / homoserine phosphotransferase: HYN46_07165.

## Proline biosynthesis, glutamate => proline (module M00015, complete in this genome)
1) L-Glutamate <=> L-Glutamyl 5-phosphate. ATP + L-Glutamate <=> ADP + L-Glutamyl 5-phosphate (R00239, EC 2.7.2.11). Catalysed by glutamate 5-kinase: HYN46_07370.
2) L-Glutamyl 5-phosphate <=> L-Glutamate 5-semialdehyde. L-Glutamate 5-semialdehyde + Orthophosphate + NADP+ <=> L-Glutamyl 5-phosphate + NADPH + H+ (R03313, EC 1.2.1.41). Catalysed by glutamate-5-semialdehyde dehydrogenase: HYN46_02055.
3) L-Glutamate 5-semialdehyde <=> (S)-1-Pyrroline-5-carboxylate. L-Glutamate 5-semialdehyde <=> (S)-1-Pyrroline-5-carboxylate + H2O (R03314). Non-enzymatic.
4) (S)-1-Pyrroline-5-carboxylate <=> L-Proline. L-Proline + NADP+ <=> (S)-1-Pyrroline-5-carboxylate + NADPH + H+ (R01251, EC 1.5.1.2). Catalysed by pyrroline-5-carboxylate reductase: HYN46_12225.

## Phosphatidylethanolamine (PE) biosynthesis, PA => PS => PE (module M00093, complete in this genome)
1) Phosphatidate <=> CDP-diacylglycerol. CTP + Phosphatidate <=> Diphosphate + CDP-diacylglycerol (R01799, EC 2.7.7.41). Catalysed by phosphatidate cytidylyltransferase: HYN46_08880.
2) CDP-diacylglycerol <=> Phosphatidylserine. CDP-diacylglycerol + L-Serine <=> CMP + Phosphatidylserine (R01800, EC 2.7.8.8). Catalysed by CDP-diacylglycerol---serine O-phosphatidyltransferase: pssA (HYN46_09515).
3) Phosphatidylserine <=> Phosphatidylethanolamine. Phosphatidylserine <=> Phosphatidylethanolamine + CO2 (R02055, EC 4.1.1.65). Catalysed by phosphatidylserine decarboxylase: psd (HYN46_02445).

## Arginine biosynthesis, ornithine => arginine (module M00844, complete in this genome)
1) Carbamoyl phosphate + L-Ornithine <=> L-Citrulline. Carbamoyl phosphate + L-Ornithine <=> Orthophosphate + L-Citrulline (R01398, EC 2.1.3.3). Catalysed by ornithine carbamoyltransferase: argF (HYN46_07520).
2) L-Citrulline + L-Aspartate <=> N-(L-Arginino)succinate. ATP + L-Citrulline + L-Aspartate <=> AMP + Diphosphate + N-(L-Arginino)succinate (R01954, EC 6.3.4.5). Catalysed by argininosuccinate synthase: HYN46_09865.
3) N-(L-Arginino)succinate <=> L-Arginine + Fumarate. N-(L-Arginino)succinate <=> Fumarate + L-Arginine (R01086, EC 4.3.2.1). Catalysed by argininosuccinate lyase: argH (HYN46_01735).

## GDP-Man biosynthesis, Fru-6P => GDP-Man (module M01000, complete in this genome)
1) D-Fructose 6-phosphate <=> D-Mannose 6-phosphate. D-Mannose 6-phosphate <=> D-Fructose 6-phosphate (R00772, EC 5.3.1.8). Catalysed by mannose-1-phosphate guanylyltransferase / mannose-6-phosphate isomerase: HYN46_03230.
2) D-Mannose 6-phosphate <=> D-Mannose 1-phosphate (R01818, EC 5.4.2.8). Catalysed by phosphomannomutase: HYN46_16305; phosphomannomutase / phosphoglucomutase: HYN46_10315.
3) D-Mannose 1-phosphate <=> GDP-mannose. GTP + D-Mannose 1-phosphate <=> Diphosphate + GDP-mannose (R00885, EC 2.7.7.13). Catalysed by mannose-1-phosphate guanylyltransferase / mannose-6-phosphate isomerase: HYN46_03230.

## GDP-6-deoxy-Tal biosynthesis, GDP-Man => GDP-6-deoxy-Tal (module M01019, complete in this genome)
1) GDP-mannose <=> GDP-4-dehydro-6-deoxy-D-mannose. GDP-mannose <=> GDP-4-dehydro-6-deoxy-D-mannose + H2O (R00888, EC 4.2.1.47). Catalysed by GDPmannose 4,6-dehydratase: gmd (HYN46_03265).
2) GDP-4-dehydro-6-deoxy-D-mannose <=> GDP-6-deoxy-D-talose. GDP-6-deoxy-D-talose + NAD+ <=> GDP-4-dehydro-6-deoxy-D-mannose + NADH + H+ (R03396, EC 1.1.1.135). Catalysed by GDP-6-deoxy-D-talose 4-dehydrogenase: HYN46_03275. Alternatively: GDP-6-deoxy-D-talose + NADP+ <=> GDP-4-dehydro-6-deoxy-D-mannose + NADPH + H+ (R03398, EC 1.1.1.135). Catalysed by GDP-6-deoxy-D-talose 4-dehydrogenase: HYN46_03275.

## Cysteine biosynthesis, serine => cysteine (module M00021, complete in this genome)
1) L-Serine <=> O-Acetyl-L-serine. L-Serine + Acetyl-CoA <=> O-Acetyl-L-serine + CoA (R00586, EC 2.3.1.30). Catalysed by serine O-acetyltransferase: HYN46_02995, cysE (HYN46_06485).
2) O-Acetyl-L-serine + Hydrogen sulfide <=> L-Cysteine. O-Acetyl-L-serine + Hydrogen sulfide <=> L-Cysteine + Acetate (R00897, EC 2.5.1.47). Catalysed by cysteine synthase: cysK (HYN46_11805).

## Polyamine biosynthesis, arginine => ornithine => putrescine (module M00134, complete in this genome)
1) L-Arginine <=> L-Ornithine. L-Arginine + H2O <=> L-Ornithine + Urea (R00551, EC 3.5.3.1). Catalysed by arginase: rocF (HYN46_13030).
2) L-Ornithine <=> Putrescine. L-Ornithine <=> Putrescine + CO2 (R00670, EC 4.1.1.17). Catalysed by ornithine decarboxylase: HYN46_11675.

## Glutathione biosynthesis, glutamate => glutathione (module M00118, complete in this genome)
1) L-Glutamate <=> gamma-L-Glutamyl-L-cysteine. ATP + L-Glutamate + L-Cysteine <=> ADP + Orthophosphate + gamma-L-Glutamyl-L-cysteine (R00894, EC 6.3.2.2). Catalysed by glutamate---cysteine ligase: HYN46_15895.
2) gamma-L-Glutamyl-L-cysteine <=> Glutathione. ATP + gamma-L-Glutamyl-L-cysteine + Glycine <=> ADP + Orthophosphate + Glutathione (R00497, EC 6.3.2.3). Catalysed by glutathione synthase: HYN46_01000.

## Phosphate acetyltransferase-acetate kinase pathway, acetyl-CoA => acetate (module M00579, complete in this genome)
1) Acetyl-CoA <=> Acetyl phosphate. Acetyl-CoA + Orthophosphate <=> CoA + Acetyl phosphate (R00230, EC 2.3.1.8). Catalysed by phosphate acetyltransferase: HYN46_12675.
2) Acetyl phosphate <=> Acetate. ATP + Acetate <=> ADP + Acetyl phosphate (R00315, EC 2.7.2.1). Catalysed by acetate kinase: HYN46_12670.

## Proline degradation, proline => glutamate (module M00970, complete in this genome)
1) L-Proline <=> (S)-1-Pyrroline-5-carboxylate. L-Proline + Quinone <=> (S)-1-Pyrroline-5-carboxylate + Hydroquinone (R01253, EC 1.5.5.2). Catalysed by RHH-type transcriptional regulator, proline utilization regulon repressor / proline dehydrogenase / delta 1-pyrroline-5-carboxylate dehydrogenase: HYN46_15805.
2) (S)-1-Pyrroline-5-carboxylate <=> L-Glutamate 5-semialdehyde. L-Glutamate 5-semialdehyde <=> (S)-1-Pyrroline-5-carboxylate + H2O (R03314). Non-enzymatic.
3) L-Glutamate 5-semialdehyde <=> L-Glutamate. L-Glutamate 5-semialdehyde + NADP+ + H2O <=> L-Glutamate + NADPH + H+ (R13148, EC 1.2.1.88). Catalysed by RHH-type transcriptional regulator, proline utilization regulon repressor / proline dehydrogenase / delta 1-pyrroline-5-carboxylate dehydrogenase: HYN46_15805.

## KDO2-lipid A biosynthesis, Raetz pathway, LpxL-LpxM type (module M00060, partly present)
1) UDP-N-acetyl-alpha-D-glucosamine <=> UDP-3-O-(3-hydroxytetradecanoyl)-N-acetylglucosamine. (3R)-3-Hydroxytetradecanoyl-[acyl-carrier protein] + UDP-N-acetyl-alpha-D-glucosamine <=> Acyl-carrier protein + UDP-3-O-(3-hydroxytetradecanoyl)-N-acetylglucosamine (R04567, EC 2.3.1.129). Catalysed by UDP-N-acetylglucosamine acyltransferase: HYN46_08845.
2) UDP-3-O-(3-hydroxytetradecanoyl)-N-acetylglucosamine <=> UDP-3-O-(3-hydroxytetradecanoyl)-D-glucosamine. UDP-3-O-(3-hydroxytetradecanoyl)-N-acetylglucosamine + H2O <=> UDP-3-O-(3-hydroxytetradecanoyl)-D-glucosamine + Acetate (R04587, EC 3.5.1.108). Catalysed by UDP-3-O-[3-hydroxymyristoyl] N-acetylglucosamine deacetylase: HYN46_01050.
3) UDP-3-O-(3-hydroxytetradecanoyl)-D-glucosamine <=> UDP-2,3-bis(3-hydroxytetradecanoyl)glucosamine. UDP-3-O-(3-hydroxytetradecanoyl)-D-glucosamine + (3R)-3-Hydroxytetradecanoyl-[acyl-carrier protein] <=> UDP-2,3-bis(3-hydroxytetradecanoyl)glucosamine + Acyl-carrier protein (R04550, EC 2.3.1.191). Catalysed by UDP-3-O-[3-hydroxymyristoyl] glucosamine N-acyltransferase: lpxD (HYN46_08855).
4) UDP-2,3-bis(3-hydroxytetradecanoyl)glucosamine <=> Lipid X. UDP-2,3-bis(3-hydroxytetradecanoyl)glucosamine + H2O <=> UMP + Lipid X (R04549, EC 3.6.1.54). Catalysed by UDP-2,3-diacylglucosamine hydrolase: HYN46_08635.
5) UDP-2,3-bis(3-hydroxytetradecanoyl)glucosamine + Lipid X <=> Lipid A disaccharide. UDP-2,3-bis(3-hydroxytetradecanoyl)glucosamine + Lipid X <=> UDP + Lipid A disaccharide (R04606, EC 2.4.1.182). Catalysed by lipid-A-disaccharide synthase: lpxB (HYN46_06070).
6) Lipid A disaccharide <=> 2,3,2'3'-Tetrakis(3-hydroxytetradecanoyl)-D-glucosaminyl-1,6-beta-D-glucosamine 1,4'-bisphosphate. ATP + Lipid A disaccharide <=> ADP + 2,3,2'3'-Tetrakis(3-hydroxytetradecanoyl)-D-glucosaminyl-1,6-beta-D-glucosamine 1,4'-bisphosphate (R04657, EC 2.7.1.130). Catalysed by tetraacyldisaccharide 4'-kinase: HYN46_08070.
7) 2,3,2'3'-Tetrakis(3-hydroxytetradecanoyl)-D-glucosaminyl-1,6-beta-D-glucosamine 1,4'-bisphosphate <=> 3-Deoxy-D-manno-octulosonyl-lipid IV(A). 2,3,2'3'-Tetrakis(3-hydroxytetradecanoyl)-D-glucosaminyl-1,6-beta-D-glucosamine 1,4'-bisphosphate + CMP-3-deoxy-D-manno-octulosonate <=> 3-Deoxy-D-manno-octulosonyl-lipid IV(A) + CMP (R04658, EC 2.4.99.12). Catalysed by 3-deoxy-D-manno-octulosonic-acid transferase: HYN46_02485.
8) 3-Deoxy-D-manno-octulosonyl-lipid IV(A) <=> KDO2-lipid IVA. 3-Deoxy-D-manno-octulosonyl-lipid IV(A) + CMP-3-deoxy-D-manno-octulosonate <=> KDO2-lipid IVA + CMP (R05074, EC 2.4.99.13). Catalysed by 3-deoxy-D-manno-octulosonic-acid transferase: HYN46_02485.
9) KDO2-lipid IVA <=> Lauroyl-KDO2-lipid IV(A). Dodecanoyl-[acyl-carrier protein] + KDO2-lipid IVA <=> Lauroyl-KDO2-lipid IV(A) + Acyl-carrier protein (R05146, EC 2.3.1.241). Catalysed by Kdo2-lipid IVA lauroyltransferase/acyltransferase: HYN46_02620, lpxL (HYN46_03385), HYN46_09745.
10) Lauroyl-KDO2-lipid IV(A) <=> KDO2-lipid A. Reaction R05075. No gene is listed for this step.

## Methionine biosynthesis, aspartate => homoserine => methionine (module M00017, partly present)
1) L-Aspartate <=> 4-Phospho-L-aspartate. Reaction R00480 (HYN46_08440), as in step 1 of module M00016.
2) 4-Phospho-L-aspartate <=> L-Aspartate 4-semialdehyde. Reaction R02291 (asd), as in step 2 of module M00016.
3) L-Aspartate 4-semialdehyde <=> L-Homoserine. Reaction R01773 (HYN46_01390), as in step 3 of module M00018. Alternatively: Reaction R01775 (HYN46_01390), as in step 3 of module M00018.
4) L-Homoserine <=> O-Succinyl-L-homoserine. Succinyl-CoA + L-Homoserine <=> CoA + O-Succinyl-L-homoserine (R01777, EC 2.3.1.46). Catalysed by homoserine O-acetyltransferase/O-succinyltransferase: HYN46_00700.
5) O-Succinyl-L-homoserine <=> L-Cystathionine. Reaction R03260. No gene is listed for this step.
6) From the product of step 3: L-Homoserine <=> O-Phospho-L-homoserine. Reaction R01771 (HYN46_07165, HYN46_01785), as in step 4 of module M00018.
7) O-Phospho-L-homoserine <=> L-Cystathionine. Reaction R13363. No gene is listed for this step.
8) L-Cystathionine <=> L-Homocysteine. L-Cystathionine + H2O <=> L-Homocysteine + Ammonia + Pyruvate (R01286, EC 4.4.1.13). Catalysed by cysteine-S-conjugate beta-lyase: HYN46_04985.
9) L-Homocysteine <=> L-Methionine. 5-Methyltetrahydrofolate + L-Homocysteine <=> Tetrahydrofolate + L-Methionine (R00946, EC 2.1.1.13). Catalysed by 5-methyltetrahydrofolate--homocysteine methyltransferase: HYN46_04205. Alternatively: 5-Methyltetrahydropteroyltri-L-glutamate + L-Homocysteine <=> Tetrahydropteroyltri-L-glutamate + L-Methionine (R04405, EC 2.1.1.14). Catalysed by 5-methyltetrahydropteroyltriglutamate--homocysteine methyltransferase: HYN46_14655.

## Reductive citrate cycle (Arnon-Buchanan cycle) (module M00173, partly present)
1) Acetyl-CoA <=> Pyruvate. Reaction R01196 or R10866. No gene is listed for this step.
2) Pyruvate <=> Phosphoenolpyruvate. ATP + Pyruvate + H2O <=> AMP + Phosphoenolpyruvate + Orthophosphate (R00199, EC 2.7.9.2). Catalysed by pyruvate, water dikinase: HYN46_07590.
3) Phosphoenolpyruvate <=> Oxaloacetate. Orthophosphate + Oxaloacetate <=> H2O + Phosphoenolpyruvate + CO2 (R00345, EC 4.1.1.31). Catalysed by phosphoenolpyruvate carboxylase: HYN46_16035.
4) Oxaloacetate <=> (S)-Malate. Reaction R00342 (HYN46_11120), as in step 10 of module M00009.
5) (S)-Malate <=> Fumarate. Reaction R01082 (fumC), as in step 9 of module M00009.
6) Fumarate <=> Succinate. Reaction R02164 (HYN46_04325, HYN46_04330, sdhC, sdhD), as in step 8 of module M00009.
7) Succinate <=> Succinyl-CoA. Reaction R00405 (HYN46_04355, HYN46_04350), as in step 7 of module M00009.
8) Succinyl-CoA <=> 2-Oxoglutarate. Reaction R01197. No gene is listed for this step.
9) 2-Oxoglutarate <=> Isocitrate. Reaction R00267 (HYN46_06570, HYN46_14820), as in step 3 of module M00009.
10) Isocitrate <=> cis-Aconitate. Reaction R01900 (HYN46_15980, acnB), as in step 2 of module M00009.
11) cis-Aconitate <=> Citrate. Reaction R01325 (HYN46_15980, acnB), as in step 2 of module M00009.
12) Citrate <=> (3S)-Citryl-CoA. Reaction R01322. No gene is listed for this step.
13) (3S)-Citryl-CoA <=> Oxaloacetate + Acetyl-CoA. Reaction R00354. No gene is listed for this step.

## Pimeloyl-ACP biosynthesis, BioC-BioH pathway, malonyl-ACP => pimeloyl-ACP (module M00572, partly present)
1) Malonyl-[acyl-carrier protein] <=> Malonyl-[acp] methyl ester. S-Adenosyl-L-methionine + Malonyl-[acyl-carrier protein] <=> S-Adenosyl-L-homocysteine + Malonyl-[acp] methyl ester (R09543, EC 2.1.1.197). Catalysed by malonyl-CoA O-methyltransferase: HYN46_01535.
2) Malonyl-[acp] methyl ester <=> 3-Ketoglutaryl-[acp] methyl ester. Malonyl-[acp] methyl ester + Malonyl-[acyl-carrier protein] <=> 3-Ketoglutaryl-[acp] methyl ester + CO2 + Acyl-carrier protein (R10115, EC 2.3.1.41). Catalysed by 3-oxoacyl-[acyl-carrier-protein] synthase I: HYN46_08255.
3) 3-Ketoglutaryl-[acp] methyl ester <=> 3-Hydroxyglutaryl-[acp] methyl ester. 3-Ketoglutaryl-[acp] methyl ester + NADPH + H+ <=> 3-Hydroxyglutaryl-[acp] methyl ester + NADP+ (R10116, EC 1.1.1.100). Catalysed by 3-oxoacyl-[acyl-carrier protein] reductase: HYN46_03930, HYN46_05960, HYN46_08380, HYN46_15815.
4) 3-Hydroxyglutaryl-[acp] methyl ester <=> Enoylglutaryl-[acp] methyl ester. 3-Hydroxyglutaryl-[acp] methyl ester <=> Enoylglutaryl-[acp] methyl ester + H2O (R10117, EC 4.2.1.59). Catalysed by 3-hydroxyacyl-[acyl-carrier-protein] dehydratase: fabZ.
5) Enoylglutaryl-[acp] methyl ester <=> Glutaryl-[acp] methyl ester. Enoylglutaryl-[acp] methyl ester + NADPH + H+ <=> Glutaryl-[acp] methyl ester + NADP+ (R10118, EC 1.3.1.10). Catalysed by enoyl-[acyl-carrier protein] reductase I: HYN46_07670.
